A KEGG organism pathway
Organism: Pantoea sp. X85 (Prokaryotes > Bacteria > Enterobacteria > Pantoea)
Genes are placed on KEGG's reference pathway by orthology. The organism may not use every step.
Only part of this genome's gene assignments is listed here.

[Reactions]
* Enzyme N6-(dihydrolipoyl)lysine => Enzyme N6-(lipoyl)lysine. Enzyme N6-(dihydrolipoyl)lysine + NAD+ <=> Enzyme N6-(lipoyl)lysine + NADH + H+ (R07618, EC 1.8.1.4). Catalysed by dihydrolipoyl dehydrogenase: lpdA (P6287_03680).
* 2-Methylbut-2-enoyl-CoA => (2S,3S)-3-Hydroxy-2-methylbutanoyl-CoA. (2S,3S)-3-Hydroxy-2-methylbutanoyl-CoA <=> 2-Methylbut-2-enoyl-CoA + H2O (R04204, EC 4.2.1.17). Catalysed by 3-hydroxyacyl-CoA dehydrogenase / enoyl-CoA hydratase / 3-hydroxybutyryl-CoA epimerase: fadJ (P6287_13290); 3-hydroxyacyl-CoA dehydrogenase / enoyl-CoA hydratase / 3-hydroxybutyryl-CoA epimerase / enoyl-CoA isomerase: fadB (P6287_01040).
* (2S,3S)-3-Hydroxy-2-methylbutanoyl-CoA <=> 2-Methylacetoacetyl-CoA. (2S,3S)-3-Hydroxy-2-methylbutanoyl-CoA + NAD+ <=> 2-Methylacetoacetyl-CoA + NADH + H+ (R04203, EC 1.1.1.35). Catalysed by 3-hydroxyacyl-CoA dehydrogenase / enoyl-CoA hydratase / 3-hydroxybutyryl-CoA epimerase: fadJ; 3-hydroxyacyl-CoA dehydrogenase / enoyl-CoA hydratase / 3-hydroxybutyryl-CoA epimerase / enoyl-CoA isomerase: fadB.
* 2-Methylacetoacetyl-CoA => Propanoyl-CoA + Acetyl-CoA. Propanoyl-CoA + Acetyl-CoA <=> CoA + 2-Methylacetoacetyl-CoA (R00927, EC 2.3.1.16). Catalysed by acetyl-CoA acyltransferase: fadA (P6287_01035), fadI (P6287_13295).
* Acetyl-CoA <=> Acetoacetyl-CoA. 2 Acetyl-CoA <=> CoA + Acetoacetyl-CoA (R00238, EC 2.3.1.16). Catalysed by acetyl-CoA acyltransferase: fadA, fadI.
* 2-Methylprop-2-enoyl-CoA => (S)-3-Hydroxyisobutyryl-CoA. 2-Methylprop-2-enoyl-CoA + H2O <=> (S)-3-Hydroxyisobutyryl-CoA (R04224, EC 4.2.1.17). Catalysed by 3-hydroxyacyl-CoA dehydrogenase / enoyl-CoA hydratase / 3-hydroxybutyryl-CoA epimerase: fadJ; 3-hydroxyacyl-CoA dehydrogenase / enoyl-CoA hydratase / 3-hydroxybutyryl-CoA epimerase / enoyl-CoA isomerase: fadB.
* 3-Methylcrotonyl-CoA <=> 3-Hydroxyisovaleryl-CoA. 3-Hydroxyisovaleryl-CoA <=> 3-Methylcrotonyl-CoA + H2O (R04137, EC 4.2.1.17). Catalysed by 3-hydroxyacyl-CoA dehydrogenase / enoyl-CoA hydratase / 3-hydroxybutyryl-CoA epimerase: fadJ; 3-hydroxyacyl-CoA dehydrogenase / enoyl-CoA hydratase / 3-hydroxybutyryl-CoA epimerase / enoyl-CoA isomerase: fadB.

This pathway is Valine, leucine and isoleucine degradation - Pantoea sp. X85.
KEGG pathway pane00280
Class: Metabolism > Amino acid metabolism
